AGORA2 Escherichia coli 2722950: Glycine, serine, alanine, and threonine metabolism
Organism: Escherichia coli 2722950
23 reactions and 36 genes.

1. Aminoacetone:Oxygen Oxidoreductase (Deaminating) (Flavin-Containing) (AACTOOR), EC 1.4.3.21, 1.4.3.4, 1.4.3.6
   ammonioacetone + H2O + O2 -> Hydrogen peroxide + methylglyoxal + Ammonium  (cytosol)
   Genes: EC2722950_RS08690

2. aspartate kinase, irreversible (ASPKi)
   L-aspartate + ATP -> 4-Phospho-L-aspartate + ADP  (cytosol)
   Genes: 1116121.3.4476.peg or 1116121.3.4547.peg or 1116121.3.4980.peg

3. aspartate-semialdehyde dehydrogenase (ASAD), EC 1.2.1.11
   L-Aspartate 4-semialdehyde + NADP+ + phosphate <-> 4-Phospho-L-aspartate + H+ + NADPH  (cytosol)
   Genes: 1116121.3.3955_2.peg

4. choline dehydrogenase (CHOLD), EC 1.1.1.-, 1.1.1.1
   Choline + NAD+ -> betaine aldehyde + H+ + NADH  (cytosol)
   Genes: EC2722950_RS03010 or (EC2722950_RS03085 or EC2722950_RS09095 or EC2722950_RS20780 or EC2722950_RS24385 or EC2722950_RS08020 or WP_000741518.1 or WP_001058802.1)

5. betaine-aldehyde dehydrogenase (BETALDHx), EC 1.2.1.8
   betaine aldehyde + H2O + NAD+ -> glycine betaine + 2 H+ + NADH  (cytosol)
   Genes: EC2722950_RS03015

6. betaine-aldehyde dehydrogenase (BETALDHy), EC 1.2.1.8
   betaine aldehyde + H2O + NADP+ -> glycine betaine + 2 H+ + NADPH  (cytosol)
   Genes: EC2722950_RS03015

7. homoserine dehydrogenase (NADH) (HSDx), EC 1.1.1.3
   L-homoserine + NAD+ <-> L-Aspartate 4-semialdehyde + H+ + NADH  (cytosol)
   Genes: 1116121.3.4476_1.peg or 1116121.3.4980_1.peg

8. homoserine dehydrogenase (NADPH) (HSDy), EC 1.1.1.3
   L-homoserine + NADP+ <-> L-Aspartate 4-semialdehyde + H+ + NADPH  (cytosol)
   Genes: 1116121.3.4476.peg or 1116121.3.4980.peg

9. homoserine kinase (HSK), EC 2.7.1.39
   ATP + L-homoserine -> ADP + H+ + O-phosphonato-L-homoserine(2-)  (cytosol)
   Genes: 1116121.3.4981_6.peg

10. Threonine Synthase (THRS), EC 4.2.3.1
   H2O + O-phosphonato-L-homoserine(2-) -> phosphate + L-threonine  (cytosol)
   Genes: 1116121.3.4982.peg

11. Threonine aldolase (THRAi)
   L-threonine -> Acetaldehyde + Glycine  (cytosol)
   Genes: 1116121.3.1187.peg

12. glycine-cleavage complex (GCCa), EC 1.4.4.2
   Glycine + H+ + Lipoylprotein -> S-Aminomethyldihydrolipoylprotein + CO2  (cytosol)
   Genes: EC2722950_RS16695

13. glycine cleavage complex (GCCb), EC 2.1.2.10
   S-Aminomethyldihydrolipoylprotein + 5,6,7,8-Tetrahydrofolate -> Dihydrolipolprotein + 5,10-Methylenetetrahydrofolate + Ammonium  (cytosol)
   Genes: (EC2722950_RS16700 and EC2722950_RS16705) or (EC2722950_RS14605 or WP_001028612.1)

14. glycine-cleavage complex (GCCc), EC 1.8.1.4
   Dihydrolipolprotein + NAD+ -> H+ + Lipoylprotein + NADH  (cytosol)
   Genes: EC2722950_RS01850 or (EC2722950_RS16695 and EC2722950_RS16700) or unknown genes and EC2722950_RS16700)

15. Glycine Hydroxymethyltransferase, Reversible (GHMT2r), EC 2.1.2.1
   L-serine + 5,6,7,8-Tetrahydrofolate <-> Glycine + H2O + 5,10-Methylenetetrahydrofolate  (cytosol)
   Genes: 1116121.3.2935.peg

16. glycine C-acetyltransferase (GLYAT), EC 2.3.1.29
   Acetyl-CoA + Glycine <-> L-2-amino-3-oxobutanoic acid + CoA  (cytosol)
   Genes: 1116121.3.3495_5.peg or 1116121.3.4147_4.peg

17. L-threonine dehydrogenase (THRD), EC 1.1.1.103
   NAD+ + L-threonine -> L-2-amino-3-oxobutanoic acid + H+ + NADH  (cytosol)
   Genes: 1116121.3.4146.peg

18. L-Threonine Deaminase (THRD_L), EC 4.3.1.19
   L-threonine -> 2-Oxobutanoate + Ammonium  (cytosol)
   Genes: 1116121.3.4302_3.peg

19. O-carbamoyl-L-serine ammonia-lyase (decarboxylating; pyruvate-forming) (OCSERAL)
   H2O + H+ + O-Carbamoyl-L-serine <-> CO2 + 2 Ammonium + Pyruvate  (cytosol)
   Genes: WP_001738498.1

20. 3-Phospho-D-glycerateNAD+ 2-oxidoreductase (PGCDr), EC 1.1.1.95
   3-Phospho-D-glycerate + NAD+ <-> 3-phosphonatooxypyruvate(3-) + H+ + NADH  (cytosol)
   Genes: 1116121.3.3298.peg

21. Phosphoserine Transaminase (PSERT), EC 2.6.1.52
   3-phosphonatooxypyruvate(3-) + L-glutamate -> 2-Oxoglutarate + O-Phospho-L-serine  (cytosol)
   Genes: 1116121.3.1226_2.peg

22. Phosphoserine Phosphatase (L-Serine) (PSP_L), EC 3.1.3.3
   H2O + O-Phospho-L-serine -> phosphate + L-serine  (cytosol)
   Genes: 1116121.3.4963_4.peg

23. d_Serine deaminase (SERD_D), EC 4.3.1.18
   D-serine -> Ammonium + Pyruvate  (cytosol)
   Genes: EC2722950_RS14250 or WP_000426427.1